One subsystem of Model Exported from COBRA Toolbox (hongzhonglu/digital_cell_course), a genome-scale metabolic model of Saccharomyces cerevisiae S288C: 3822 reactions and 554 genes (part 12 of 26).
The model file names no subsystems; reactions are grouped by the subsystem or pathway that their identifiers have in BiGG, VMH, KEGG or MetaCyc, so a group may be only a fragment of its pathway.

- H+ [cytoplasm] + L-aspartate [cytoplasm] + 4.72083e-05 YPL265W [cytoplasm] → H+ [extracellular] + L-aspartate [extracellular]. L-aspartate transport, encoded by DIP5 [YPL265W].
- H+ [extracellular] + L-aspartate [extracellular] + 1.18575e-06 YPL265W [cytoplasm] → H+ [cytoplasm] + L-aspartate [cytoplasm]. L-aspartate transport, encoded by DIP5 [YPL265W].
- L-glutamate [mitochondrion] + ATP [mitochondrion] + tRNA(Glu) [mitochondrion] + 5.13105e-05 YOL033W [cytoplasm] → AMP [mitochondrion] + diphosphate [mitochondrion] + Glu-tRNA(Glu) [mitochondrion]. glutamyl-tRNA synthetase, encoded by MSE1 [YOL033W].
- pyruvate [mitochondrion] + L-glutamate [mitochondrion] + 1.06641e-05 YLR089C [cytoplasm] → 2-oxoglutarate [mitochondrion] + L-alanine [mitochondrion]. L-alanine transaminase, encoded by ALT1 [YLR089C].
- 2-oxoglutarate [mitochondrion] + L-valine [mitochondrion] + 8.10483e-05 YHR208W [cytoplasm] → L-glutamate [mitochondrion] + 3-methyl-2-oxobutanoate [mitochondrion]. valine transaminase, mitochondiral, encoded by BAT1 [YHR208W].
- L-glutamate [mitochondrion] + 3-methyl-2-oxobutanoate [mitochondrion] + 0.000148672 YHR208W [cytoplasm] → 2-oxoglutarate [mitochondrion] + L-valine [mitochondrion]. valine transaminase, mitochondiral, encoded by BAT1 [YHR208W].
- H2O [mitochondrion] + acetyl-CoA [mitochondrion] + 2-oxoglutarate [mitochondrion] + 0.000593698 YDL131W [cytoplasm] → H+ [mitochondrion] + CoA [mitochondrion] + homocitrate [mitochondrion]. homocitrate synthase, encoded by LYS21 [YDL131W].
- homocitrate [mitochondrion] + 8.08591e-05 YDR234W [cytoplasm] → H2O [mitochondrion] + but-1-ene-1,2,4-tricarboxylic acid [mitochondrion]. 2-methylcitrate dehydratase, encoded by LYS4 [YDR234W].
- H2O [mitochondrion] + but-1-ene-1,2,4-tricarboxylic acid [mitochondrion] + 1.58165e-05 YDR234W [cytoplasm] → homocitrate [mitochondrion]. 2-methylcitrate dehydratase, encoded by LYS4 [YDR234W].
- H2O [mitochondrion] + but-1-ene-1,2,4-tricarboxylic acid [mitochondrion] + 3.7997e-07 YJL200C [cytoplasm] → homoisocitrate [mitochondrion]. homoacontinate hydratase, encoded by ACO2 [YJL200C].
- homoisocitrate [mitochondrion] + 2.54661e-06 YJL200C [cytoplasm] → H2O [mitochondrion] + but-1-ene-1,2,4-tricarboxylic acid [mitochondrion]. homoacontinate hydratase, encoded by ACO2 [YJL200C].
- H2O [mitochondrion] + but-1-ene-1,2,4-tricarboxylic acid [mitochondrion] + 3.15239e-06 YDR234W [cytoplasm] → homoisocitrate [mitochondrion]. homoacontinate hydratase, encoded by LYS4 [YDR234W].
- homoisocitrate [mitochondrion] + 4.78159e-05 YDR234W [cytoplasm] → H2O [mitochondrion] + but-1-ene-1,2,4-tricarboxylic acid [mitochondrion]. homoacontinate hydratase, encoded by LYS4 [YDR234W].
- NAD [mitochondrion] + homoisocitrate [mitochondrion] + 9.76923e-05 YIL094C [cytoplasm] → NADH [mitochondrion] + CO2 [mitochondrion] + 2-oxoadipic acid [mitochondrion]. homoisocitrate dehydrogenase, encoded by LYS12 [YIL094C].
- 2-oxoglutarate [cytoplasm] + 2-oxoadipic acid [mitochondrion] + 0.00409868 YOR222W [cytoplasm] → 2-oxoadipic acid [cytoplasm] + 2-oxoglutarate [mitochondrion]. 2-oxoadipate and 2-oxoglutarate transport, encoded by ODC2 [YOR222W].
- 2-oxoadipic acid [cytoplasm] + 2-oxoglutarate [mitochondrion] + 0.000178313 YOR222W [cytoplasm] → 2-oxoglutarate [cytoplasm] + 2-oxoadipic acid [mitochondrion]. 2-oxoadipate and 2-oxoglutarate transport, encoded by ODC2 [YOR222W].
- 2-oxoglutarate [cytoplasm] + 2-oxoadipic acid [mitochondrion] + 7.34549e-07 YPL134C [cytoplasm] → 2-oxoadipic acid [cytoplasm] + 2-oxoglutarate [mitochondrion]. 2-oxoadipate and 2-oxoglutarate transport, encoded by ODC1 [YPL134C].
- 2-oxoadipic acid [cytoplasm] + 2-oxoglutarate [mitochondrion] + 3.02657e-05 YPL134C [cytoplasm] → 2-oxoglutarate [cytoplasm] + 2-oxoadipic acid [mitochondrion]. 2-oxoadipate and 2-oxoglutarate transport, encoded by ODC1 [YPL134C].
- 2-oxoglutarate [cytoplasm] ⇌ 2-oxoglutarate [nucleus]. 2-oxoglutarate transport, no gene assigned.
- acetyl-CoA [nucleus] + 2-oxoglutarate [nucleus] + H2O [nucleus] + 0.00105674 YDL131W [cytoplasm] → CoA [nucleus] + H+ [nucleus] + homocitrate [nucleus]. homocitrate synthase, encoded by LYS21 [YDL131W].
- acetyl-CoA [nucleus] + 2-oxoglutarate [nucleus] + H2O [nucleus] + 0.000493386 YDL182W [cytoplasm] → CoA [nucleus] + H+ [nucleus] + homocitrate [nucleus]. homocitrate synthase, encoded by LYS20 [YDL182W].
- 2-oxoglutarate [extracellular] ⇌ 2-oxoglutarate [cytoplasm]. 2-oxoglutarate transport, no gene assigned.
- 2-oxoglutarate [cytoplasm] ⇌ 2-oxoglutarate [peroxisome]. AKG transporter, peroxisome, no gene assigned.
- 2-oxoglutarate [cytoplasm] + (S)-malate [extracellular] ⇌ (S)-malate [cytoplasm] + 2-oxoglutarate [extracellular]. alpha-ketoglutarate/malate transporter, no gene assigned.
- phosphate [mitochondrion] + (S)-malate [cytoplasm] + 3.63248e-05 YLR348C [cytoplasm] → phosphate [cytoplasm] + (S)-malate [mitochondrion]. malate transport, encoded by DIC1 [YLR348C].
- NAD [mitochondrion] + (S)-malate [mitochondrion] + 3.0314e-05 YKL029C [cytoplasm] → pyruvate [mitochondrion] + NADH [mitochondrion] + CO2 [mitochondrion]. malic enzyme (NAD), encoded by MAE1 [YKL029C].
- 2 pyruvate [mitochondrion] + H+ [mitochondrion] + 2.18076e-05 YMR108W [cytoplasm] → CO2 [mitochondrion] + 2-acetyllactic acid [mitochondrion]. acetolactate synthase, encoded by ILV2 [YMR108W].
- (R)-lactate [cytoplasm] + pyruvate [mitochondrion] → pyruvate [cytoplasm] + (R)-lactate [mitochondrion]. D-lactate/pyruvate antiport, no gene assigned. Closed in the default model.
- 2 ferricytochrome c [mitochondrion] + (R)-lactate [mitochondrion] + 0.000117719 YEL039C [cytoplasm] + 5.88595e-05 YDL178W [cytoplasm] → 2 ferrocytochrome c [mitochondrion] + pyruvate [mitochondrion]. (R)-lactate:ferricytochrome-c 2-oxidoreductase, encoded by DLD2 [YDL178W] and CYC7 [YEL039C].
- 2 ferrocytochrome c [mitochondrion] + hydrogen peroxide [mitochondrion] + 2.48988e-06 YEL039C [cytoplasm] + 1.24494e-06 YKR066C [cytoplasm] → 2 ferricytochrome c [mitochondrion] + 2 H2O [mitochondrion]. ferrocytochrome-c:hydrogen-peroxide oxidoreductase, encoded by CYC7 [YEL039C] and CCP1 [YKR066C].
- (R)-lactate [cytoplasm] + 2 ferricytochrome c [mitochondrion] + 1.95082e-05 YDL174C [cytoplasm] + 3.90165e-05 YEL039C [cytoplasm] → 2 ferrocytochrome c [mitochondrion] + pyruvate [cytoplasm]. (R)-lactate:ferricytochrome-c 2-oxidoreductase, encoded by DLD1 [YDL174C] and CYC7 [YEL039C].
- 2 ferrocytochrome c [mitochondrion] + hydrogen peroxide [mitochondrion] + 2.58648e-06 YJR048W [cytoplasm] + 1.29324e-06 YKR066C [cytoplasm] → 2 ferricytochrome c [mitochondrion] + 2 H2O [mitochondrion]. ferrocytochrome-c:hydrogen-peroxide oxidoreductase, encoded by CYC1 [YJR048W] and CCP1 [YKR066C].
- (R)-lactate [cytoplasm] + 2 ferricytochrome c [mitochondrion] + 1.65252e-05 YDL174C [cytoplasm] + 3.30503e-05 YJR048W [cytoplasm] → 2 ferrocytochrome c [mitochondrion] + pyruvate [cytoplasm]. (R)-lactate:ferricytochrome-c 2-oxidoreductase, encoded by DLD1 [YDL174C] and CYC1 [YJR048W].
- 2 ferricytochrome c [mitochondrion] + 2 thiosulfate [cytoplasm] ⇌ 2 ferrocytochrome c [mitochondrion] + tetrathionate [cytoplasm]. thiosulfate:ferricytochrome-c oxidoreductase, no gene assigned.
- tetrathionate [extracellular] ⇌ tetrathionate [cytoplasm]. etrathionate transport via diffusion, no gene assigned.
- pyruvate [cytoplasm] + H+ [cytoplasm] + 0.000289356 YKL217W [cytoplasm] → H+ [extracellular] + pyruvate [extracellular]. pyruvate transport, encoded by JEN1 [YKL217W].
- H+ [extracellular] + pyruvate [extracellular] + 3.08877e-06 YKL217W [cytoplasm] → pyruvate [cytoplasm] + H+ [cytoplasm]. pyruvate transport, encoded by JEN1 [YKL217W].
- pyruvate [cytoplasm] + H+ [cytoplasm] + 9.27211e-05 YGL080W [cytoplasm] + 9.27211e-05 YGR243W [cytoplasm] → pyruvate [mitochondrion] + H+ [mitochondrion]. pyruvate transport, encoded by MPC1 [YGL080W] and MPC3 [YGR243W].
- pyruvate [cytoplasm] + H+ [cytoplasm] + 0.000236305 YGL080W [cytoplasm] + 0.000236305 YHR162W [cytoplasm] → pyruvate [mitochondrion] + H+ [mitochondrion]. pyruvate transport, encoded by MPC1 [YGL080W] and MPC2 [YHR162W].
- (R)-lactate [cytoplasm] + 2 ferricytochrome c [mitochondrion] + 1.26713e-05 YEL039C [cytoplasm] + 6.33565e-06 YEL071W [cytoplasm] → 2 ferrocytochrome c [mitochondrion] + pyruvate [cytoplasm]. (R)-lactate:ferricytochrome-c 2-oxidoreductase, encoded by CYC7 [YEL039C] and DLD3 [YEL071W].
- (R)-lactate [cytoplasm] + 2 ferricytochrome c [mitochondrion] + 1.55854e-05 YJR048W [cytoplasm] + 7.79271e-06 YEL071W [cytoplasm] → 2 ferrocytochrome c [mitochondrion] + pyruvate [cytoplasm]. (R)-lactate:ferricytochrome-c 2-oxidoreductase, encoded by DLD3 [YEL071W] and CYC1 [YJR048W].
- 2 ferricytochrome c [mitochondrion] + (R)-lactate [mitochondrion] + 0.000479751 YJR048W [cytoplasm] + 0.000239875 YDL178W [cytoplasm] → 2 ferrocytochrome c [mitochondrion] + pyruvate [mitochondrion]. (R)-lactate:ferricytochrome-c 2-oxidoreductase, encoded by DLD2 [YDL178W] and CYC1 [YJR048W].
- 2 ferricytochrome c [mitochondrion] + (S)-lactate [cytoplasm] + 7.83009e-05 YEL039C [cytoplasm] + 0.000156602 YML054C [cytoplasm] → 2 ferrocytochrome c [mitochondrion] + pyruvate [cytoplasm]. (S)-lactate:ferricytochrome-c 2-oxidoreductase, encoded by CYC7 [YEL039C] and CYB2 [YML054C].
- 2 ferricytochrome c [mitochondrion] + (S)-lactate [cytoplasm] + 0.000325627 YJR048W [cytoplasm] + 0.000651254 YML054C [cytoplasm] → 2 ferrocytochrome c [mitochondrion] + pyruvate [cytoplasm]. (S)-lactate:ferricytochrome-c 2-oxidoreductase, encoded by CYC1 [YJR048W] and CYB2 [YML054C].
- citrate [cytoplasm] + (S)-malate [mitochondrion] + 0.000101904 YBR291C [cytoplasm] → citrate [mitochondrion] + (S)-malate [cytoplasm]. citrate transport, encoded by CTP1 [YBR291C].
- 2-oxoglutarate [mitochondrion] + (S)-malate [cytoplasm] + 0.000612663 YOR222W [cytoplasm] → 2-oxoglutarate [cytoplasm] + (S)-malate [mitochondrion]. oxoglutarate/malate exchange, encoded by ODC2 [YOR222W].
- 2-oxoglutarate [mitochondrion] + (S)-malate [cytoplasm] + 3.05387e-06 YPL134C [cytoplasm] → 2-oxoglutarate [cytoplasm] + (S)-malate [mitochondrion]. oxoglutarate/malate exchange, encoded by ODC1 [YPL134C].
- (S)-malate [extracellular] ⇌ (S)-malate [cytoplasm]. L-malate transport, no gene assigned.
- oxaloacetate [cytoplasm] + (S)-malate [peroxisome] ⇌ oxaloacetate [peroxisome] + (S)-malate [cytoplasm]. malate/oxaloacetate shuttle, no gene assigned.
- H+ [peroxisome] + NADH [peroxisome] + oxaloacetate [peroxisome] + 2.0417e-07 YDL078C [cytoplasm] → NAD [peroxisome] + (S)-malate [peroxisome]. malate dehydrogenase, peroxisomal, encoded by MDH3 [YDL078C].
- phosphoenolpyruvate [cytoplasm] + citrate [mitochondrion] + 8.85601e-06 YBR291C [cytoplasm] → phosphoenolpyruvate [mitochondrion] + citrate [cytoplasm]. citrate transport, encoded by CTP1 [YBR291C].
- 2-oxoglutarate [mitochondrion] + citrate [cytoplasm] + 9.10642e-06 YMR241W [cytoplasm] → 2-oxoglutarate [cytoplasm] + citrate [mitochondrion]. AKG transporter, mitochonrial, encoded by YHM2 [YMR241W].
- citrate [mitochondrion] + isocitrate [cytoplasm] + 7.19593e-05 YBR291C [cytoplasm] → isocitrate [mitochondrion] + citrate [cytoplasm]. citrate transport, encoded by CTP1 [YBR291C].
- phosphoenolpyruvate [mitochondrion] + citrate [cytoplasm] + 2.20724e-05 YBR291C [cytoplasm] → phosphoenolpyruvate [cytoplasm] + citrate [mitochondrion]. citrate transport, encoded by CTP1 [YBR291C].
- citrate [mitochondrion] + 1.81494e-06 YJL200C [cytoplasm] → isocitrate [mitochondrion]. citrate hydroxymutase, encoded by ACO2 [YJL200C]. Closed in the default model.
- NAD [mitochondrion] + isocitrate [mitochondrion] + 2.39373e-05 YNL037C [cytoplasm] + 2.39373e-05 YOR136W [cytoplasm] → NADH [mitochondrion] + CO2 [mitochondrion] + 2-oxoglutarate [mitochondrion]. isocitrate dehydrogenase (NAD+), encoded by IDH1 [YNL037C] and IDH2 [YOR136W].
- H2O [mitochondrion] + acetyl-CoA [mitochondrion] + 2-oxoglutarate [mitochondrion] + 0.000742996 YDL182W [cytoplasm] → H+ [mitochondrion] + CoA [mitochondrion] + homocitrate [mitochondrion]. homocitrate synthase, encoded by LYS20 [YDL182W].
- 2-oxoglutarate [mitochondrion] + L-cysteinylglycine [mitochondrion] + 0.00516765 YJL126W [cytoplasm] → H2O [mitochondrion] + N-(4-oxoglutarate)-L-cysteinylglycine [mitochondrion]. Deaminated glutathione amidase (dGSH amidase) (EC 3.5.1.-) (Nitrilase homolog 1), encoded by NIT2 [YJL126W].
- H2O [mitochondrion] + N-(4-oxoglutarate)-L-cysteinylglycine [mitochondrion] + 0.00126636 YJL126W [cytoplasm] → 2-oxoglutarate [mitochondrion] + L-cysteinylglycine [mitochondrion]. Deaminated glutathione amidase (dGSH amidase) (EC 3.5.1.-) (Nitrilase homolog 1), encoded by NIT2 [YJL126W].
- H+ [cytoplasm] + L-cysteinylglycine [cytoplasm] ⇌ H+ [mitochondrion] + L-cysteinylglycine [mitochondrion]. L-cysteinylglycine transport, no gene assigned.
- NADP(+) [mitochondrion] + isocitrate [mitochondrion] + 8.08931e-05 YDL066W [cytoplasm] → CO2 [mitochondrion] + NADPH [mitochondrion] + 2-oxoglutarate [mitochondrion]. isocitrate dehydrogenase, encoded by IDP1 [YDL066W].
- isocitrate [mitochondrion] + citrate [cytoplasm] + 0.000106164 YBR291C [cytoplasm] → citrate [mitochondrion] + isocitrate [cytoplasm]. citrate transport, encoded by CTP1 [YBR291C].
- isocitrate [mitochondrion] + 2.77342e-06 YJL200C [cytoplasm] → citrate [mitochondrion]. citrate hydroxymutase, encoded by ACO2 [YJL200C]. Closed in the default model.
- H+ [extracellular] + phosphoenolpyruvate [extracellular] ⇌ H+ [cytoplasm] + phosphoenolpyruvate [cytoplasm]. Phosphoenolpyruvate transport in via proton symport, no gene assigned.
- citrate [extracellular] ⇌ citrate [cytoplasm]. citrate transport, no gene assigned.
- H2O [mitochondrion] + D-erythrose 4-phosphate [mitochondrion] + phosphoenolpyruvate [mitochondrion] + 2.93541e-05 YDR035W [cytoplasm] → 7-phospho-2-dehydro-3-deoxy-D-arabino-heptonic acid [mitochondrion] + phosphate [mitochondrion]. 2-deoxy-D-arabino-heptulosonate 7-phosphate synthetase, encoded by ARO3 [YDR035W].
- 7-phospho-2-dehydro-3-deoxy-D-arabino-heptonic acid [cytoplasm] ⇌ 7-phospho-2-dehydro-3-deoxy-D-arabino-heptonic acid [mitochondrion]. 2-dehydro-3-deoxy-D-arabino-heptonate7-phohsphate transport, no gene assigned.
- H2O [mitochondrion] + D-erythrose 4-phosphate [mitochondrion] + phosphoenolpyruvate [mitochondrion] + 3.41477e-05 YBR249C [cytoplasm] → 7-phospho-2-dehydro-3-deoxy-D-arabino-heptonic acid [mitochondrion] + phosphate [mitochondrion]. 2-deoxy-D-arabino-heptulosonate 7-phosphate synthetase, encoded by ARO4 [YBR249C].
- ATP [mitochondrion] + L-valine [mitochondrion] + tRNA(Val) [mitochondrion] + 1.09205e-05 YGR094W [cytoplasm] → AMP [mitochondrion] + diphosphate [mitochondrion] + Val-tRNA(Val) [mitochondrion]. valyl-tRNA synthetase, encoded by VAS1 [YGR094W].
- L-valine [cytoplasm] ⇌ L-valine [mitochondrion]. valine transport, no gene assigned.
- L-glutamate [mitochondrion] + acetyl-CoA [mitochondrion] + 1.26811e-05 YJL071W [cytoplasm] → H+ [mitochondrion] + CoA [mitochondrion] + N-acetyl-L-glutamate [mitochondrion]. N-acteylglutamate synthase, encoded by ARG2 [YJL071W].
- ATP [mitochondrion] + N-acetyl-L-glutamate [mitochondrion] + 6.51209e-05 YER069W [cytoplasm] → ADP [mitochondrion] + N-acetyl-L-gamma-glutamyl phosphate [mitochondrion]. acetylglutamate kinase, encoded by ARG56 [YER069W].
- H+ [mitochondrion] + NADPH [mitochondrion] + N-acetyl-L-gamma-glutamyl phosphate [mitochondrion] + 2.26055e-06 YER069W [cytoplasm] → phosphate [mitochondrion] + NADP(+) [mitochondrion] + 2-acetamido-5-oxopentanoate [mitochondrion]. N-acetyl-g-glutamyl-phosphate reductase, encoded by ARG56 [YER069W].
- 5,10-methylenetetrahydrofolate [mitochondrion] + NADP(+) [mitochondrion] + 1.02938e-05 YBR084W [cytoplasm] → NADPH [mitochondrion] + 5,10-methenyl-THF [mitochondrion]. methylenetetrahydrofolate dehydrogenase (NADP), encoded by MIS1 [YBR084W].
- H2O [mitochondrion] + 5,10-methenyl-THF [mitochondrion] + 7.39046e-06 YBR084W [cytoplasm] → H+ [mitochondrion] + 10-formyl-THF [mitochondrion]. methenyltetrahydrifikate cyclohydrolase, encoded by MIS1 [YBR084W].
- H+ [mitochondrion] + 10-formyl-THF [mitochondrion] + 2.92627e-06 YBR084W [cytoplasm] → H2O [mitochondrion] + 5,10-methenyl-THF [mitochondrion]. methenyltetrahydrifikate cyclohydrolase, encoded by MIS1 [YBR084W].
- NADPH [mitochondrion] + 5,10-methenyl-THF [mitochondrion] + 5.73344e-06 YBR084W [cytoplasm] → 5,10-methylenetetrahydrofolate [mitochondrion] + NADP(+) [mitochondrion]. methylenetetrahydrofolate dehydrogenase (NADP), encoded by MIS1 [YBR084W].
- H2O [mitochondrion] + 5,10-methenyl-THF [mitochondrion] + 1.41319e-05 YAL044C [cytoplasm] + 1.41319e-05 YDR019C [cytoplasm] + 2.82637e-05 YFL018C [cytoplasm] + 1.41319e-05 YMR189W [cytoplasm] → H+ [mitochondrion] + 5-formyltetrahydrofolic acid [mitochondrion]. tetrahydrofolate aminomethyltransferase, encoded by GCV3 [YAL044C] and GCV1 [YDR019C] and LPD1 [YFL018C] and GCV2 [YMR189W].
- ATP [mitochondrion] + 5-formyltetrahydrofolic acid [mitochondrion] + 2.49147e-05 YER183C [cytoplasm] → phosphate [mitochondrion] + ADP [mitochondrion] + 5,10-methenyl-THF [mitochondrion]. 5-formethyltetrahydrofolate cyclo-ligase, encoded by FAU1 [YER183C].
- 10-formyl-THF [mitochondrion] + Met-tRNA(Met) [mitochondrion] + 0.000351614 YBL013W [cytoplasm] → H+ [mitochondrion] + THF [mitochondrion] + fMet-tRNA(fMet) [mitochondrion]. methionyl-tRNA formyltransferase, encoded by FMT1 [YBL013W].
- H+ [mitochondrion] + CoA [mitochondrion] + N-acetyl-L-glutamate [mitochondrion] + 0.000126174 YJL071W [cytoplasm] → L-glutamate [mitochondrion] + acetyl-CoA [mitochondrion]. N-acteylglutamate synthase, encoded by ARG2 [YJL071W].
- H2O [mitochondrion] + acetyl-CoA [mitochondrion] + acetoacetyl-CoA [mitochondrion] + 1.68051e-05 YML126C [cytoplasm] → H+ [mitochondrion] + CoA [mitochondrion] + 3-hydroxy-3-methylglutaryl-CoA [mitochondrion]. hydroxymethylglutaryl CoA synthase, encoded by ERG13 [YML126C].
- 3-hydroxy-3-methylglutaryl-CoA [cytoplasm] ⇌ 3-hydroxy-3-methylglutaryl-CoA [mitochondrion]. hydroxymethylglutaryl-CoA transport, no gene assigned.
- L-glutamate [mitochondrion] + acetyl-CoA [mitochondrion] + 6.3409e-07 YMR062C [cytoplasm] → H+ [mitochondrion] + CoA [mitochondrion] + N-acetyl-L-glutamate [mitochondrion]. N-acteylglutamate synthase, encoded by ARG7 [YMR062C].
- H+ [mitochondrion] + CoA [mitochondrion] + N-acetyl-L-glutamate [mitochondrion] + 2.0069e-06 YMR062C [cytoplasm] → L-glutamate [mitochondrion] + acetyl-CoA [mitochondrion]. N-acteylglutamate synthase, encoded by ARG7 [YMR062C].
- acetyl-CoA [mitochondrion] + hexanol [mitochondrion] + 7.19912e-05 YGR177C [cytoplasm] → CoA [mitochondrion] + hexyl acetate [mitochondrion]. alcohol acetyltransferase (hexanol), encoded by ATF2 [YGR177C].
- hexyl acetate [mitochondrion] → hexyl acetate [cytoplasm]. hexyl acetate transport, mitochondrial, no gene assigned.
- hexyl acetate [cytoplasm] → hexyl acetate [extracellular]. hexyl acetate transport, no gene assigned.
- acetyl-CoA [mitochondrion] + hexanol [mitochondrion] + 0.000195492 YOR377W [cytoplasm] → CoA [mitochondrion] + hexyl acetate [mitochondrion]. alcohol acetyltransferase (hexanol), encoded by ATF1 [YOR377W].
- acetyl-CoA [mitochondrion] + hexanol [mitochondrion] + 0.00013151 YGR015C [cytoplasm] → CoA [mitochondrion] + hexyl acetate [mitochondrion]. alcohol acetyltransferase (hexanol), encoded by EAT1 [YGR015C].
- acetyl-CoA [mitochondrion] + ethanol [mitochondrion] + 0.000173186 YGR015C [cytoplasm] → CoA [mitochondrion] + ethyl acetate [mitochondrion]. mitochondrial ethanol O-acetyltransferase, encoded by EAT1 [YGR015C].
- ethyl acetate [mitochondrion] → ethyl acetate [cytoplasm]. ethyl acetate transport, mitochondrial, no gene assigned.
- ethyl acetate [cytoplasm] → ethyl acetate [extracellular]. acetic ester transport, no gene assigned.
- L-glutamate [mitochondrion] + N(2)-acetyl-L-ornithine [mitochondrion] + 1.83523e-06 YMR062C [cytoplasm] → N-acetyl-L-glutamate [mitochondrion] + ornithine [mitochondrion]. ornithine transacetylase, encoded by ARG7 [YMR062C].
- N-acetyl-L-glutamate [cytoplasm] ⇌ N-acetyl-L-glutamate [mitochondrion]. N-acetyl-L-glutamate transport, no gene assigned.
- H+ [cytoplasm] + ornithine [mitochondrion] + 4.37238e-07 YOR130C [cytoplasm] → H+ [mitochondrion] + ornithine [cytoplasm]. ornithine transport, encoded by ORT1 [YOR130C].
- H+ [cytoplasm] + ornithine [cytoplasm] + 6.40495e-05 YEL063C [cytoplasm] → H+ [extracellular] + ornithine [extracellular]. orntithine transport, encoded by CAN1 [YEL063C].
- H+ [extracellular] + ornithine [extracellular] + 0.000151642 YEL063C [cytoplasm] → H+ [cytoplasm] + ornithine [cytoplasm]. orntithine transport, encoded by CAN1 [YEL063C].
- H+ [cytoplasm] + ornithine [cytoplasm] + 0.000151751 YKR039W [cytoplasm] → H+ [extracellular] + ornithine [extracellular]. orntithine transport, encoded by GAP1 [YKR039W].
- H+ [extracellular] + ornithine [extracellular] + 0.000122167 YKR039W [cytoplasm] → H+ [cytoplasm] + ornithine [cytoplasm]. orntithine transport, encoded by GAP1 [YKR039W].
- L-glutamate [cytoplasm] + 3.916e-05 YPR021C [cytoplasm] → L-glutamate [mitochondrion]. L-glutamate transport, encoded by AGC1 [YPR021C].
- H+ [cytoplasm] + L-glutamate [cytoplasm] + 0.000112907 YCL025C [cytoplasm] → H+ [extracellular] + L-glutamate [extracellular]. L-glutamate transport, encoded by AGP1 [YCL025C].
- H+ [extracellular] + L-glutamate [extracellular] + 5.28321e-05 YCL025C [cytoplasm] → H+ [cytoplasm] + L-glutamate [cytoplasm]. L-glutamate transport, encoded by AGP1 [YCL025C].
- H+ [cytoplasm] + L-glutamate [cytoplasm] + 3.12343e-05 YFL055W [cytoplasm] → H+ [extracellular] + L-glutamate [extracellular]. L-glutamate transport, encoded by AGP3 [YFL055W].
- H+ [extracellular] + L-glutamate [extracellular] + 1.97804e-05 YFL055W [cytoplasm] → H+ [cytoplasm] + L-glutamate [cytoplasm]. L-glutamate transport, encoded by AGP3 [YFL055W].
- H+ [cytoplasm] + L-glutamate [cytoplasm] + 4.45014e-05 YKR039W [cytoplasm] → H+ [extracellular] + L-glutamate [extracellular]. L-glutamate transport, encoded by GAP1 [YKR039W].
- H+ [extracellular] + L-glutamate [extracellular] + 1.30329e-05 YKR039W [cytoplasm] → H+ [cytoplasm] + L-glutamate [cytoplasm]. L-glutamate transport, encoded by GAP1 [YKR039W].
- H+ [cytoplasm] + L-glutamate [cytoplasm] + 2.67843e-05 YPL265W [cytoplasm] → H+ [extracellular] + L-glutamate [extracellular]. L-glutamate transport, encoded by DIP5 [YPL265W].
- H+ [extracellular] + L-glutamate [extracellular] + 1.13855e-05 YPL265W [cytoplasm] → H+ [cytoplasm] + L-glutamate [cytoplasm]. L-glutamate transport, encoded by DIP5 [YPL265W].
- L-glutamate [cytoplasm] ⇌ L-glutamate [nucleus]. L-glutamate transport, no gene assigned.
- L-tyrosine [cytoplasm] ⇌ L-tyrosine [peroxisome]. tyrosine transport, no gene assigned.
- acetyl-CoA [peroxisome] + H2O [peroxisome] + glyoxylate [peroxisome] + 0.000156256 YNL117W [cytoplasm] → H+ [peroxisome] + CoA [peroxisome] + (S)-malate [peroxisome]. malate synthase, encoded by MLS1 [YNL117W].
- oxygen [peroxisome] + cis-hexadec-7-enoyl-CoA [peroxisome] + 2.1235e-05 YGL205W [cytoplasm] → hydrogen peroxide [peroxisome] + trans-2,cis-7-hexadecadienoyl-CoA [peroxisome]. acyl-CoA oxidase (cis-hexadec-7-enoyl-CoA), encoded by POX1 [YGL205W].
- H2O [peroxisome] + trans-2,cis-7-hexadecadienoyl-CoA [peroxisome] + 1.05087e-05 YKR009C [cytoplasm] → (R)-3-hydroxy-cis-hexadec-7-enoyl-CoA [peroxisome]. 2-enoyl-CoA hydratase (3-hydroxy-cis-hexadec-7-enoyl-CoA), encoded by FOX2 [YKR009C].
- NAD [peroxisome] + (R)-3-hydroxy-cis-hexadec-7-enoyl-CoA [peroxisome] + 1.22801e-05 YKR009C [cytoplasm] → H+ [peroxisome] + NADH [peroxisome] + 3-oxo-cis-hexadec-7-enoyl-CoA [peroxisome]. 3-hydroxyacyl-CoA dehydrogenase (3-oxo-cis-hexadec-7-enoyl-CoA), encoded by FOX2 [YKR009C].
- H2O [cell envelope] + 1-acylglycerophosphoinositol (18:0) [cell envelope] + 7.53096e-05 YOL011W [cytoplasm] → 2 H+ [cell envelope] + stearate [cell envelope] + 1-(sn-glycero-3-phospho)-1D-myo-inositol [cell envelope]. LPI phospholipase B (18:0), cell envelope, encoded by PLB3 [YOL011W].
- stearate [cell envelope] ⇌ stearate [cytoplasm]. stearate transport, cell envelope-cytoplasm, no gene assigned.
- stearate [cytoplasm] + 0.000102056 YKL188C [cytoplasm] + 0.000102056 YPL147W [cytoplasm] → stearate [peroxisome]. octadecanoate (n-C18:0) transport, encoded by PXA2 [YKL188C] and PXA1 [YPL147W].
- CoA [peroxisome] + ATP [peroxisome] + stearate [peroxisome] + 1.69692e-05 YER015W [cytoplasm] → stearoyl-CoA [peroxisome] + AMP [peroxisome] + diphosphate [peroxisome]. fatty-acid--CoA ligase (octadecanoate), peroxisome, encoded by FAA2 [YER015W].
- oxygen [peroxisome] + stearoyl-CoA [peroxisome] + 5.75644e-05 YGL205W [cytoplasm] → hydrogen peroxide [peroxisome] + trans-octadec-2-enoyl-CoA [peroxisome]. acyl-CoA oxidase (octadecanoyl-CoA), encoded by POX1 [YGL205W].
- trans-octadec-2-enoyl-CoA [peroxisome] + H2O [peroxisome] + 7.8357e-05 YKR009C [cytoplasm] → 3-hydroxyoctadecanoyl-CoA [peroxisome]. 2-enoyl-CoA hydratase (3-hydroxyoctadecanoyl-CoA), encoded by FOX2 [YKR009C].
- NAD [peroxisome] + 3-hydroxyoctadecanoyl-CoA [peroxisome] + 1.07266e-05 YKR009C [cytoplasm] → H+ [peroxisome] + NADH [peroxisome] + 3-oxooctadecanoyl-CoA [peroxisome]. 3-hydroxyacyl-CoA dehydrogenase (3-oxooctadecanoyl-CoA), encoded by FOX2 [YKR009C].
- 3-oxooctadecanoyl-CoA [peroxisome] + CoA [peroxisome] + 4.61564e-05 YIL160C [cytoplasm] → acetyl-CoA [peroxisome] + palmitoyl-CoA [peroxisome]. acetyl-CoA C-acyltransferase (palmitoyl-CoA), encoded by POT1 [YIL160C].
- palmitoyl-CoA [peroxisome] + oxygen [peroxisome] + 4.2191e-05 YGL205W [cytoplasm] → hydrogen peroxide [peroxisome] + hexadec-2-enoyl-CoA [peroxisome]. acyl-CoA oxidase (hexadecanoyl-CoA), encoded by POX1 [YGL205W].
- palmitoyl-CoA [peroxisome] + AMP [peroxisome] + diphosphate [peroxisome] + 2.95086e-05 YER015W [cytoplasm] → CoA [peroxisome] + ATP [peroxisome] + palmitate [peroxisome]. fatty-acid--CoA ligase (hexadecanoate), encoded by FAA2 [YER015W].
- CoA [peroxisome] + ATP [peroxisome] + palmitate [peroxisome] + 5.70988e-06 YER015W [cytoplasm] → palmitoyl-CoA [peroxisome] + AMP [peroxisome] + diphosphate [peroxisome]. fatty-acid--CoA ligase (hexadecanoate), encoded by FAA2 [YER015W].
- palmitoyl-CoA [peroxisome] + H2O [peroxisome] + 0.000112856 YJR019C [cytoplasm] → H+ [peroxisome] + CoA [peroxisome] + palmitate [peroxisome]. peroxisomal acyl-CoA thioesterase, encoded by TES1 [YJR019C].
- palmitate [peroxisome] + 1.13423e-05 YKL188C [cytoplasm] + 1.13423e-05 YPL147W [cytoplasm] → palmitate [cytoplasm]. fatty acid transport, encoded by PXA2 [YKL188C] and PXA1 [YPL147W].
- palmitate [cytoplasm] + 5.34098e-05 YKL188C [cytoplasm] + 5.34098e-05 YPL147W [cytoplasm] → palmitate [peroxisome]. fatty acid transport, encoded by PXA2 [YKL188C] and PXA1 [YPL147W].
- palmitate [extracellular] ⇌ palmitate [cytoplasm]. hexadecanoate (n-C16:0) transport, no gene assigned.
- palmitate [cytoplasm] ⇌ palmitate [endoplasmic reticulum membrane]. palmitate transport, cytoplasm-ER membrane, no gene assigned.
- CoA [endoplasmic reticulum membrane] + ATP [endoplasmic reticulum membrane] + palmitate [endoplasmic reticulum membrane] + 1.09907e-05 YMR246W [cytoplasm] → palmitoyl-CoA [endoplasmic reticulum membrane] + AMP [endoplasmic reticulum membrane] + diphosphate [endoplasmic reticulum membrane]. fatty-acid--CoA ligase (hexadecanoate), ER membrane, encoded by FAA4 [YMR246W].
- malonyl-CoA [endoplasmic reticulum membrane] + H+ [endoplasmic reticulum membrane] + palmitoyl-CoA [endoplasmic reticulum membrane] + 0.000176632 YCR034W [cytoplasm] → CoA [endoplasmic reticulum membrane] + CO2 [endoplasmic reticulum membrane] + 3-oxooctadecanoyl-CoA [endoplasmic reticulum membrane]. elongase II (3-oxooctadecanoyl-CoA), encoded by ELO2 [YCR034W].
- H+ [endoplasmic reticulum membrane] + 3-oxooctadecanoyl-CoA [endoplasmic reticulum membrane] + NADPH [endoplasmic reticulum membrane] + 0.000302924 YBR159W [cytoplasm] → NADP(+) [endoplasmic reticulum membrane] + 3-hydroxyoctadecanoyl-CoA [endoplasmic reticulum membrane]. B-ketoacyl-CoA reductase (3-hydroxyoctadecanoyl-CoA), encoded by IFA38 [YBR159W].
- 3-hydroxyoctadecanoyl-CoA [endoplasmic reticulum membrane] + 8.0523e-06 YJL097W [cytoplasm] → H2O [endoplasmic reticulum membrane] + trans-octadec-2-enoyl-CoA [endoplasmic reticulum membrane]. B-hydroxyacyl-CoA dehydratase (trans-octadec-2-enoyl-CoA), encoded by PHS1 [YJL097W].
- H2O [endoplasmic reticulum membrane] + trans-octadec-2-enoyl-CoA [endoplasmic reticulum membrane] + 1.28921e-05 YJL097W [cytoplasm] → 3-hydroxyoctadecanoyl-CoA [endoplasmic reticulum membrane]. B-hydroxyacyl-CoA dehydratase (trans-octadec-2-enoyl-CoA), encoded by PHS1 [YJL097W].
- H+ [endoplasmic reticulum membrane] + NADPH [endoplasmic reticulum membrane] + trans-octadec-2-enoyl-CoA [endoplasmic reticulum membrane] + 0.000127774 YDL015C [cytoplasm] → stearoyl-CoA [endoplasmic reticulum membrane] + NADP(+) [endoplasmic reticulum membrane]. trans-2-enoyl-CoA reductase (n-C18:0CoA), encoded by TSC13 [YDL015C].
- stearoyl-CoA [cytoplasm] ⇌ stearoyl-CoA [endoplasmic reticulum membrane]. stearoyl-CoA transport, cytoplasm-ER membrane, no gene assigned.
- H+ [endoplasmic reticulum membrane] + palmitoyl-CoA [endoplasmic reticulum membrane] + oxygen [endoplasmic reticulum membrane] + NADH [endoplasmic reticulum membrane] + 3.95817e-06 YGL055W [cytoplasm] → palmitoleoyl-CoA(4-) [endoplasmic reticulum membrane] + 2 H2O [endoplasmic reticulum membrane] + NAD [endoplasmic reticulum membrane]. palmitoyl-CoA desaturase (n-C16:0CoA -> n-C16:1CoA), ER membrane, encoded by OLE1 [YGL055W].
- episterol [endoplasmic reticulum membrane] + palmitoleoyl-CoA(4-) [endoplasmic reticulum membrane] + 0.000179997 YCR048W [cytoplasm] → CoA [endoplasmic reticulum membrane] + episteryl palmitoleate [endoplasmic reticulum membrane]. acyl-CoA:sterol acyltransferase (palmitoleoyl-CoA:episterol), ER membrane, encoded by ARE1 [YCR048W].
- CoA [endoplasmic reticulum membrane] + episteryl palmitoleate [endoplasmic reticulum membrane] + 0.000306202 YCR048W [cytoplasm] → episterol [endoplasmic reticulum membrane] + palmitoleoyl-CoA(4-) [endoplasmic reticulum membrane]. acyl-CoA:sterol acyltransferase (palmitoleoyl-CoA:episterol), ER membrane, encoded by ARE1 [YCR048W].
- ergosterol [endoplasmic reticulum membrane] + palmitoleoyl-CoA(4-) [endoplasmic reticulum membrane] + 3.20998e-05 YCR048W [cytoplasm] → CoA [endoplasmic reticulum membrane] + ergosteryl palmitoleate [endoplasmic reticulum membrane]. acyl-CoA:sterol acyltransferase (palmitoleoyl-CoA:ergosterol), ER membrane, encoded by ARE1 [YCR048W].
- CoA [endoplasmic reticulum membrane] + ergosteryl palmitoleate [endoplasmic reticulum membrane] + 7.02179e-05 YCR048W [cytoplasm] → ergosterol [endoplasmic reticulum membrane] + palmitoleoyl-CoA(4-) [endoplasmic reticulum membrane]. acyl-CoA:sterol acyltransferase (palmitoleoyl-CoA:ergosterol), ER membrane, encoded by ARE1 [YCR048W].
- ergosterol [endoplasmic reticulum membrane] + palmitoleoyl-CoA(4-) [endoplasmic reticulum membrane] + 0.000627041 YNR019W [cytoplasm] → CoA [endoplasmic reticulum membrane] + ergosteryl palmitoleate [endoplasmic reticulum membrane]. acyl-CoA:sterol acyltransferase (palmitoleoyl-CoA:ergosterol), ER membrane, encoded by ARE2 [YNR019W].
- CoA [endoplasmic reticulum membrane] + ergosteryl palmitoleate [endoplasmic reticulum membrane] + 0.000759255 YNR019W [cytoplasm] → ergosterol [endoplasmic reticulum membrane] + palmitoleoyl-CoA(4-) [endoplasmic reticulum membrane]. acyl-CoA:sterol acyltransferase (palmitoleoyl-CoA:ergosterol), ER membrane, encoded by ARE2 [YNR019W].
- fecosterol [endoplasmic reticulum membrane] + palmitoleoyl-CoA(4-) [endoplasmic reticulum membrane] + 5.90274e-05 YCR048W [cytoplasm] → CoA [endoplasmic reticulum membrane] + fecosteryl palmitoleate [endoplasmic reticulum membrane]. acyl-CoA:sterol acyltransferase (palmitoleoyl-CoA:fecosterol), ER membrane, encoded by ARE1 [YCR048W].
- CoA [endoplasmic reticulum membrane] + fecosteryl palmitoleate [endoplasmic reticulum membrane] + 0.000112477 YCR048W [cytoplasm] → fecosterol [endoplasmic reticulum membrane] + palmitoleoyl-CoA(4-) [endoplasmic reticulum membrane]. acyl-CoA:sterol acyltransferase (palmitoleoyl-CoA:fecosterol), ER membrane, encoded by ARE1 [YCR048W].
- lanosterol [endoplasmic reticulum membrane] + palmitoleoyl-CoA(4-) [endoplasmic reticulum membrane] + 2.29022e-05 YCR048W [cytoplasm] → CoA [endoplasmic reticulum membrane] + lanosteryl palmitoleate [endoplasmic reticulum membrane]. acyl-CoA:sterol acyltransferase (palmitoleoyl-CoA:lanosterol), ER membrane, encoded by ARE1 [YCR048W].
- CoA [endoplasmic reticulum membrane] + lanosteryl palmitoleate [endoplasmic reticulum membrane] + 2.18785e-05 YCR048W [cytoplasm] → lanosterol [endoplasmic reticulum membrane] + palmitoleoyl-CoA(4-) [endoplasmic reticulum membrane]. acyl-CoA:sterol acyltransferase (palmitoleoyl-CoA:lanosterol), ER membrane, encoded by ARE1 [YCR048W].
- zymosterol [endoplasmic reticulum membrane] + palmitoleoyl-CoA(4-) [endoplasmic reticulum membrane] + 3.30201e-05 YCR048W [cytoplasm] → CoA [endoplasmic reticulum membrane] + zymosteryl palmitoleate [endoplasmic reticulum membrane]. acyl-CoA:sterol acyltransferase (palmitoleoyl-CoA:zymosterol), ER membrane, encoded by ARE1 [YCR048W].
- CoA [endoplasmic reticulum membrane] + zymosteryl palmitoleate [endoplasmic reticulum membrane] + 0.000358287 YCR048W [cytoplasm] → zymosterol [endoplasmic reticulum membrane] + palmitoleoyl-CoA(4-) [endoplasmic reticulum membrane]. acyl-CoA:sterol acyltransferase (palmitoleoyl-CoA:zymosterol), ER membrane, encoded by ARE1 [YCR048W].
- palmitoleoyl-CoA(4-) [endoplasmic reticulum membrane] + AMP [endoplasmic reticulum membrane] + diphosphate [endoplasmic reticulum membrane] + 1.48194e-06 YMR246W [cytoplasm] → CoA [endoplasmic reticulum membrane] + ATP [endoplasmic reticulum membrane] + palmitoleate [endoplasmic reticulum membrane]. fatty-acid--CoA ligase (hexadecenoate), ER membrane, encoded by FAA4 [YMR246W].
- CoA [endoplasmic reticulum membrane] + ATP [endoplasmic reticulum membrane] + palmitoleate [endoplasmic reticulum membrane] + 4.01722e-06 YMR246W [cytoplasm] → palmitoleoyl-CoA(4-) [endoplasmic reticulum membrane] + AMP [endoplasmic reticulum membrane] + diphosphate [endoplasmic reticulum membrane]. fatty-acid--CoA ligase (hexadecenoate), ER membrane, encoded by FAA4 [YMR246W].
- palmitoleoyl-CoA(4-) [endoplasmic reticulum membrane] + AMP [endoplasmic reticulum membrane] + diphosphate [endoplasmic reticulum membrane] + 4.01428e-05 YOR317W [cytoplasm] → CoA [endoplasmic reticulum membrane] + ATP [endoplasmic reticulum membrane] + palmitoleate [endoplasmic reticulum membrane]. fatty-acid--CoA ligase (hexadecenoate), ER membrane, encoded by FAA1 [YOR317W].
- CoA [endoplasmic reticulum membrane] + ATP [endoplasmic reticulum membrane] + palmitoleate [endoplasmic reticulum membrane] + 1.43461e-05 YOR317W [cytoplasm] → palmitoleoyl-CoA(4-) [endoplasmic reticulum membrane] + AMP [endoplasmic reticulum membrane] + diphosphate [endoplasmic reticulum membrane]. fatty-acid--CoA ligase (hexadecenoate), ER membrane, encoded by FAA1 [YOR317W].
- palmitoleoyl-CoA(4-) [endoplasmic reticulum membrane] + 2 H+ [endoplasmic reticulum membrane] + glycerol 3-phosphate [endoplasmic reticulum membrane] + 1.30685e-05 YBL011W [cytoplasm] → CoA [endoplasmic reticulum membrane] + 1-acyl-sn-glycerol 3-phosphate (16:1) [endoplasmic reticulum membrane]. glycerol-3-phosphate acyltransferase (16:1), ER membrane, encoded by SCT1 [YBL011W].
- palmitoleoyl-CoA(4-) [endoplasmic reticulum membrane] + 1-acyl-sn-glycerol 3-phosphate (16:1) [endoplasmic reticulum membrane] + 0.000215239 YOR175C [cytoplasm] → CoA [endoplasmic reticulum membrane] + phosphatidate (1-16:1, 2-16:1) [endoplasmic reticulum membrane]. 1-acyl-sn-glycerol-3-phosphate acyltransferase (1-16:1, 2-16:1), ER membrane, encoded by ALE1 [YOR175C].
- palmitoleoyl-CoA(4-) [endoplasmic reticulum membrane] + 2 H+ [endoplasmic reticulum membrane] + glycerol 3-phosphate [endoplasmic reticulum membrane] + 8.20308e-05 YKR067W [cytoplasm] → CoA [endoplasmic reticulum membrane] + 1-acyl-sn-glycerol 3-phosphate (16:1) [endoplasmic reticulum membrane]. glycerol-3-phosphate acyltransferase (16:1), ER membrane, encoded by GPT2 [YKR067W].
- palmitoleoyl-CoA(4-) [endoplasmic reticulum membrane] + 2 H+ [endoplasmic reticulum membrane] + dihydroxyacetone phosphate [endoplasmic reticulum membrane] + 0.000411122 YBL011W [cytoplasm] → CoA [endoplasmic reticulum membrane] + acylglycerone phosphate (16:1) [endoplasmic reticulum membrane]. dihydroxyacetone phosphate acyltransferase (16:1), ER membrane, encoded by SCT1 [YBL011W].
- H+ [endoplasmic reticulum membrane] + NADPH [endoplasmic reticulum membrane] + acylglycerone phosphate (16:1) [endoplasmic reticulum membrane] + 0.000233982 YIL124W [cytoplasm] → NADP(+) [endoplasmic reticulum membrane] + 1-acyl-sn-glycerol 3-phosphate (16:1) [endoplasmic reticulum membrane]. acyl dhap reductase (16:1), ER membrane, encoded by AYR1 [YIL124W].
- palmitoleoyl-CoA(4-) [endoplasmic reticulum membrane] + 2 H+ [endoplasmic reticulum membrane] + dihydroxyacetone phosphate [endoplasmic reticulum membrane] + 6.717e-05 YKR067W [cytoplasm] → CoA [endoplasmic reticulum membrane] + acylglycerone phosphate (16:1) [endoplasmic reticulum membrane]. dihydroxyacetone phosphate acyltransferase (16:1), ER membrane, encoded by GPT2 [YKR067W].

Subsystem: Transport